Glycerophospholipid metabolism in Streptococcus pneumoniae GA18068
Subsystem of AGORA2 Streptococcus pneumoniae GA18068, a genome-scale metabolic model of Streptococcus pneumoniae GA18068, version 2.01. It holds 123 reactions and 15 genes.

1. 14-methyl-hexa-decanoyl-ACP[acyl-carrier-protein] transferase (AIHPDCOATA), EC 2.3.1.180
   14-methyl-hexa-decanoyl-ACP + CoA <=> acyl carrier protein + fa12coa,Anteiso-C17:0 CoA Anteisoheptadecanoyl-CoA  (cytosol)
   Genes: CN40_RS05210

2. 2-methylbutanoyl-CoA[acyl-carrier-protein] transferase (2MBCOATA), EC 2.3.1.180
   2-methylbutanoyl-CoA(4-) + acyl carrier protein <=> 2-methylbutanoyl-ACP,2-methylbutyryl-ACP + CoA  (cytosol)
   Genes: CN40_RS05210

3. 12-methyl-tetra-decanoyl-ACP[acyl-carrier-protein] transferase (AIPDCOATA), EC 2.3.1.180
   12-methyl-tetra-decanoyl-ACP + CoA <=> acyl carrier protein + fa4coa,Anteiso-C15:0 CoA Anteisopentadecanoyl-CoA  (cytosol)
   Genes: CN40_RS05210

4. 2-methylpropionyl-CoA[acyl-carrier-protein] transferase (IBCOATA), EC 2.3.1.180
   acyl carrier protein + isobutyryl-CoA(4-) <=> 2-methylpropionyl-ACP,isobutyryl-ACP + CoA  (cytosol)
   Genes: CN40_RS05210

5. 14-methyl-pentadecanoyl-ACP[acyl-carrier-protein] transferase (IHDCOATA), EC 2.3.1.180
   14-methyl-pentadecanoyl-ACP + CoA <=> acyl carrier protein + fa6coa,Iso-C16:0 CoA Isohexadecanoyl-CoA  (cytosol)
   Genes: CN40_RS05210

6. 15-methyl-hexa-decanoyl-ACP[acyl-carrier-protein] transferase (IHPDCOATA), EC 2.3.1.180
   15-methyl-hexa-decanoyl-ACP + CoA <=> acyl carrier protein + fa11coa, Iso-C17:0 CoA Isoheptadecanoyl-CoA  (cytosol)
   Genes: CN40_RS05210

7. 13-methyl-tetra-decanoyl-ACP[acyl-carrier-protein] transferase (IPDCOATA), EC 2.3.1.180
   13-methyl-tetra-decanoyl-ACP + CoA <=> acyl carrier protein + fa3coa,Iso-C15:0 CoA Isopentadecanoyl-CoA  (cytosol)
   Genes: CN40_RS05210

8. 12-methyl-tridecanoyl-ACP[acyl-carrier-protein] transferase (ITDCOATA), EC 2.3.1.180
   12-methyl-tridecanoyl-ACP + CoA <=> acyl carrier protein + fa1coa,Iso-C14:0 CoA Isotetradecanoyl-CoA  (cytosol)
   Genes: CN40_RS05210

9. 3-methylbutanoyl-CoA[acyl-carrier-protein] transferase (IVCOATA), EC 2.3.1.180
   acyl carrier protein + Isovaleryl-CoA <=> 3-methylbutanoyl-ACP,isovaleryl-ACP + CoA  (cytosol)
   Genes: CN40_RS05210

10. hexadecanoyl-ACP[acyl-carrier-protein] transferase (PMTCOATA), EC 2.3.1.180
   CoA + Palmitoyl-ACP (n-C16:0ACP) <=> acyl carrier protein + Palmitoyl-CoA (n-C16:0CoA)  (cytosol)
   Genes: CN40_RS05210

11. stearyl-ACP[acyl-carrier-protein] transferase (STCOATA), EC 2.3.1.180
   CoA + Octadecanoyl-ACP (n-C18:0ACP) <=> acyl carrier protein + Stearoyl-CoA (n-C18:0CoA)  (cytosol)
   Genes: CN40_RS05210

12. tetradecanoyl-ACP[acyl-carrier-protein] transferase (TDCOATA), EC 2.3.1.180
   CoA + Myristoyl-ACP (n-C14:0ACP) <=> acyl carrier protein + Tetradecanoyl-CoA (n-C14:0CoA)  (cytosol)
   Genes: CN40_RS05210

13. myristoyl-1-acylglycerol-3-phosphate O-acyltransferase (ACOAAGPAT140), EC 2.3.1.51
   1-tetradecanoyl-sn-glycerol 3-phosphate + Tetradecanoyl-CoA (n-C14:0CoA) => CoA + 1,2-ditetradecanoyl-sn-glycerol 3-phosphate  (cytosol)
   Genes: CN40_RS10825

14. CDP-diacylglycerol synthetase (n-C14:0) (DASYN140), EC 2.7.7.41
   CTP + H+ + 1,2-ditetradecanoyl-sn-glycerol 3-phosphate => CDP-1,2-ditetradecanoylglycerol + Diphosphate  (cytosol)
   Genes: CN40_RS04470

15. Phosphatidylglycerol synthase (n-C14:0) (PGSA140), EC 2.7.8.5
   CDP-1,2-ditetradecanoylglycerol + Glycerol 3-phosphate => CMP + H+ + Phosphatidylglycerophosphate (ditetradecanoyl, n-C14:0)  (cytosol)
   Genes: CN40_RS14070

16. phosphatidylglycerol phosphate phosphatase (n-C14:0) (PGPP140), EC 3.1.3.27
   H2O + Phosphatidylglycerophosphate (ditetradecanoyl, n-C14:0) => Phosphatidylglycerol (ditetradecanoyl, n-C14:0) + phosphate  (cytosol)
   Genes: CN40_RS12390

17. myristoyl-cardiolipin synthase (CLPNS140), EC 2.7.8.-
   2 Phosphatidylglycerol (ditetradecanoyl, n-C14:0) <=> cardiolipin (tetratetradecanoyl, n-C14:0) + Glycerol  (cytosol)
   Genes: CN40_RS04160

18. palmitoyl-cardiolipin synthase (CLPNS160), EC 2.7.8.-
   2 Phosphatidylglycerol (dihexadecanoyl, n-C16:0) <=> cardiolipin (tetrahexadecanoyl, n-C16:0) + Glycerol  (cytosol)
   Genes: CN40_RS04160

19. stearoyl-cardiolipin synthase (CLPNS180), EC 2.7.8.-
   2 Phosphatidylglycerol (dioctadecanoyl, n-C18:0) <=> cardiolipin (tetraoctadecanoyl, n-C18:0) + Glycerol  (cytosol)
   Genes: CN40_RS04160

20. anteisopentadecanoyl-cardiolipin synthase (CLPNSAI15), EC 2.7.8.-
   2 Phosphatidylglycerol (12-methyl-tetradecanoyl, anteiso-C15) <=> cardiolipin (12-methyl-tetradecanoyl, anteiso-C15) + Glycerol  (cytosol)
   Genes: CN40_RS04160

21. anteisoheptadecanoyl-cardiolipin synthase (CLPNSAI17), EC 2.7.8.-
   2 Phosphatidylglycerol (14-methyl-hexadecanoyl, anteiso-C17) <=> cardiolipin (14-methyl-hexadecanoyl, anteiso-C17) + Glycerol  (cytosol)
   Genes: CN40_RS04160

22. isotetradecanoyl-cardiolipin synthase (CLPNSI14), EC 2.7.8.-
   2 Phosphatidylglycerol (12-methyltridecanoyl, iso-C14) <=> cardiolipin (12-methyl-tridecanoyl, iso-C14) + Glycerol  (cytosol)
   Genes: CN40_RS04160

23. isopentadecanoyl-cardiolipin synthase (CLPNSI15), EC 2.7.8.-
   2 Phosphatidylglycerol (13-methyltetradecanoyl, iso-C15) <=> cardiolipin (13-methyl-tetradecanoyl, iso-C15) + Glycerol  (cytosol)
   Genes: CN40_RS04160

24. isohexadecanoyl-cardiolipin synthase (CLPNSI16), EC 2.7.8.-
   2 Phosphatidylglycerol (14-methylpentadecanoyl, iso-C16) <=> cardiolipin (14-methyl-pentadecanoyl, iso-C16) + Glycerol  (cytosol)
   Genes: CN40_RS04160

25. isoheptadecanoyl-cardiolipin synthase (CLPNSI17), EC 2.7.8.-
   2 Phosphatidylglycerol (15-methyl-hexadecanoyl, iso-C17) <=> cardiolipin (15-methyl-hexadecanoyl, iso-C17) + Glycerol  (cytosol)
   Genes: CN40_RS04160

26. Glycerol dehydrogenase (GLYCDx), EC 1.1.1.6
   Glycerol + NAD+ => glycerone + H+ + NADH  (cytosol)
   Genes: CN40_RS04425

27. Glycerol Kinase (GLYK), EC 2.7.1.30
   ATP + Glycerol => ADP + Glycerol 3-phosphate + H+  (cytosol)
   Genes: CN40_RS13890

28. glycerol-3-phosphate acyltransferase (C12:0) (G3PAT120), EC 2.3.1.15
   Dodecanoyl-ACP (n-C12:0ACP) + Glycerol 3-phosphate => 1-acyl-sn-glycerol 3-phosphate(2-) + acyl carrier protein  (cytosol)
   Genes: CN40_RS07215 and CN40_RS03350

29. 1-tetradecanoyl-sn-glycerol 3-phosphate O-acyltransferase (n-C12:0) (AGPAT120), EC 2.3.1.51
   1-acyl-sn-glycerol 3-phosphate(2-) + Dodecanoyl-ACP (n-C12:0ACP) => acyl carrier protein + 1,2-didodecanoyl-sn-glycerol 3-phosphate  (cytosol)
   Genes: CN40_RS10825

30. CDP-diacylglycerol synthetase (n-C12:0) (DASYN120), EC 2.7.7.41
   CTP + H+ + 1,2-didodecanoyl-sn-glycerol 3-phosphate => CDP-1,2-didodecanoylglycerol + Diphosphate  (cytosol)
   Genes: CN40_RS04470

31. Phosphatidylglycerol synthase (n-C12:0) (PGSA120), EC 2.7.8.5
   CDP-1,2-didodecanoylglycerol + Glycerol 3-phosphate => CMP + H+ + Phosphatidylglycerophosphate (didodecanoyl, n-C12:0)  (cytosol)
   Genes: CN40_RS14070

32. phosphatidylglycerol phosphate phosphatase (n-C14:0) (PGPP120), EC 3.1.3.27
   H2O + Phosphatidylglycerophosphate (didodecanoyl, n-C12:0) => Phosphatidylglycerol (didodecanoyl, n-C12:0) + phosphate  (cytosol)
   Genes: CN40_RS12390

33. glycerol-3-phosphate acyltransferase (C14:0) (G3PAT140), EC 2.3.1.15
   Glycerol 3-phosphate + Myristoyl-ACP (n-C14:0ACP) => 1-tetradecanoyl-sn-glycerol 3-phosphate + acyl carrier protein  (cytosol)
   Genes: CN40_RS03350 and CN40_RS07215

34. 1-tetradecanoyl-sn-glycerol 3-phosphate O-acyltransferase (n-C14:0) (AGPAT140), EC 2.3.1.51
   1-tetradecanoyl-sn-glycerol 3-phosphate + Myristoyl-ACP (n-C14:0ACP) => acyl carrier protein + 1,2-ditetradecanoyl-sn-glycerol 3-phosphate  (cytosol)
   Genes: CN40_RS10825

35. glycerol-3-phosphate acyltransferase (C14:1) (G3PAT141), EC 2.3.1.15
   Glycerol 3-phosphate + cis-tetradec-7-enoyl-[acyl-carrier protein] (n-C14:1) => 1-tetradec-7-enoyl-sn-glycerol 3-phosphate + acyl carrier protein  (cytosol)
   Genes: CN40_RS07215 and CN40_RS03350

36. 1-tetradec-7-enoyl-sn-glycerol 3-phosphate O-acyltransferase (n-C14:1) (AGPAT141), EC 2.3.1.51
   1-tetradec-7-enoyl-sn-glycerol 3-phosphate + cis-tetradec-7-enoyl-[acyl-carrier protein] (n-C14:1) => acyl carrier protein + 1,2-ditetradec-7-enoyl-sn-glycerol 3-phosphate  (cytosol)
   Genes: CN40_RS10825

37. CDP-diacylglycerol synthetase (n-C14:1) (DASYN141), EC 2.7.7.41
   CTP + H+ + 1,2-ditetradec-7-enoyl-sn-glycerol 3-phosphate => CDP-1,2-ditetradec-7-enoylglycerol + Diphosphate  (cytosol)
   Genes: CN40_RS04470

38. Phosphatidylglycerol synthase (n-C14:1) (PGSA141), EC 2.7.8.5
   CDP-1,2-ditetradec-7-enoylglycerol + Glycerol 3-phosphate => CMP + H+ + Phosphatidylglycerophosphate (ditetradec-7-enoyl, n-C14:1)  (cytosol)
   Genes: CN40_RS14070

39. phosphatidylglycerol phosphate phosphatase (n-C14:1) (PGPP141), EC 3.1.3.27
   H2O + Phosphatidylglycerophosphate (ditetradec-7-enoyl, n-C14:1) => Phosphatidylglycerol (ditetradec-7-enoyl, n-C14:1) + phosphate  (cytosol)
   Genes: CN40_RS12390

40. glycerol-3-phosphate acyltransferase (C16:0) (G3PAT160), EC 2.3.1.15
   Glycerol 3-phosphate + Palmitoyl-ACP (n-C16:0ACP) => 1-hexadecanoyl-sn-glycerol 3-phosphate + acyl carrier protein  (cytosol)
   Genes: CN40_RS03350 and CN40_RS07215

41. palmitoyl-1-acylglycerol-3-phosphate O-acyltransferase (ACOAAGPAT160), EC 2.3.1.51
   1-hexadecanoyl-sn-glycerol 3-phosphate + Palmitoyl-CoA (n-C16:0CoA) => CoA + 1,2-dihexadecanoyl-sn-glycerol 3-phosphate  (cytosol)
   Genes: CN40_RS10825

42. CDP-diacylglycerol synthetase (n-C16:0) (DASYN160), EC 2.7.7.41
   CTP + H+ + 1,2-dihexadecanoyl-sn-glycerol 3-phosphate => CDP-1,2-dihexadecanoylglycerol + Diphosphate  (cytosol)
   Genes: CN40_RS04470

43. Phosphatidylglycerol synthase (n-C16:0) (PGSA160), EC 2.7.8.5
   CDP-1,2-dihexadecanoylglycerol + Glycerol 3-phosphate => CMP + H+ + Phosphatidylglycerophosphate (dihexadecanoyl, n-C16:0)  (cytosol)
   Genes: CN40_RS14070

44. phosphatidylglycerol phosphate phosphatase (n-C16:0) (PGPP160), EC 3.1.3.27
   H2O + Phosphatidylglycerophosphate (dihexadecanoyl, n-C16:0) => Phosphatidylglycerol (dihexadecanoyl, n-C16:0) + phosphate  (cytosol)
   Genes: CN40_RS12390

45. 1-hexadecanoyl-sn-glycerol 3-phosphate O-acyltransferase (n-C16:0) (AGPAT160), EC 2.3.1.51
   1-hexadecanoyl-sn-glycerol 3-phosphate + Palmitoyl-ACP (n-C16:0ACP) => acyl carrier protein + 1,2-dihexadecanoyl-sn-glycerol 3-phosphate  (cytosol)
   Genes: CN40_RS10825

46. glycerol-3-phosphate acyltransferase (C16:1) (G3PAT161), EC 2.3.1.15
   Glycerol 3-phosphate + cis-hexadec-9-enoyl-[acyl-carrier protein] (n-C16:1) => 1-hexadec-9-enoyl-sn-glycerol 3-phosphate + acyl carrier protein  (cytosol)
   Genes: CN40_RS07215 and CN40_RS03350

47. 1-hexadec-7-enoyl-sn-glycerol 3-phosphate O-acyltransferase (n-C16:1) (AGPAT161), EC 2.3.1.51
   1-hexadec-9-enoyl-sn-glycerol 3-phosphate + cis-hexadec-9-enoyl-[acyl-carrier protein] (n-C16:1) => acyl carrier protein + 1,2-dihexadec-9-enoyl-sn-glycerol 3-phosphate  (cytosol)
   Genes: CN40_RS10825

48. CDP-diacylglycerol synthetase (n-C16:1) (DASYN161), EC 2.7.7.41
   CTP + H+ + 1,2-dihexadec-9-enoyl-sn-glycerol 3-phosphate => CDP-1,2-dihexadec-9-enoylglycerol + Diphosphate  (cytosol)
   Genes: CN40_RS04470

49. Phosphatidylglycerol synthase (n-C16:1) (PGSA161), EC 2.7.8.5
   CDP-1,2-dihexadec-9-enoylglycerol + Glycerol 3-phosphate => CMP + H+ + Phosphatidylglycerophosphate (dihexadec-9-enoyl, n-C16:1)  (cytosol)
   Genes: CN40_RS14070

50. phosphatidylglycerol phosphate phosphatase (n-C16:1) (PGPP161), EC 3.1.3.27
   H2O + Phosphatidylglycerophosphate (dihexadec-9-enoyl, n-C16:1) => Phosphatidylglycerol (dihexadec-9-enoyl, n-C16:1) + phosphate  (cytosol)
   Genes: CN40_RS12390

51. glycerol-3-phosphate acyltransferase (C18:0) (G3PAT180), EC 2.3.1.15
   Glycerol 3-phosphate + Octadecanoyl-ACP (n-C18:0ACP) => 1-octadecanoyl-sn-glycerol 3-phosphate + acyl carrier protein  (cytosol)
   Genes: CN40_RS07215 and CN40_RS03350

52. stearoyl-1-acylglycerol-3-phosphate O-acyltransferase (ACOAAGPAT180), EC 2.3.1.51
   1-octadecanoyl-sn-glycerol 3-phosphate + Stearoyl-CoA (n-C18:0CoA) => CoA + 1,2-dioctadecanoyl-sn-glycerol 3-phosphate  (cytosol)
   Genes: CN40_RS10825

53. CDP-diacylglycerol synthetase (n-C18:0) (DASYN180), EC 2.7.7.41
   CTP + H+ + 1,2-dioctadecanoyl-sn-glycerol 3-phosphate => CDP-1,2-dioctadecanoylglycerol + Diphosphate  (cytosol)
   Genes: CN40_RS04470

54. Phosphatidylglycerol synthase (n-C18:0) (PGSA180), EC 2.7.8.5
   CDP-1,2-dioctadecanoylglycerol + Glycerol 3-phosphate => CMP + H+ + Phosphatidylglycerophosphate (dioctadecanoyl, n-C18:0)  (cytosol)
   Genes: CN40_RS14070

55. phosphatidylglycerol phosphate phosphatase (n-C18:0) (PGPP180), EC 3.1.3.27
   H2O + Phosphatidylglycerophosphate (dioctadecanoyl, n-C18:0) => Phosphatidylglycerol (dioctadecanoyl, n-C18:0) + phosphate  (cytosol)
   Genes: CN40_RS12390

56. Phosphatidylserine syntase (n-C18:0) (PSSA180), EC 2.7.8.8
   CDP-1,2-dioctadecanoylglycerol + L-serine => CMP + H+ + phosphatidylserine (dioctadecanoyl, n-C18:0)  (cytosol)

57. Phosphatidylserine decarboxylase (n-C18:0) (PSD180), EC 4.1.1.65
   H+ + phosphatidylserine (dioctadecanoyl, n-C18:0) => CO2 + phosphatidylethanolamine (dioctadecanoyl, n-C18:0)  (cytosol)

58. Phosphatidate phosphatase (n-C18:0) (PAPA180), EC 3.1.3.4
   H2O + 1,2-dioctadecanoyl-sn-glycerol 3-phosphate => 1,2-Diacyl-sn-glycerol (dioctadecanoyl, n-C18:0) + phosphate  (cytosol)

59. diacylglycerol kinase (n-C18:0) (DAGK180), EC 2.7.1.107
   1,2-Diacyl-sn-glycerol (dioctadecanoyl, n-C18:0) + ATP => ADP + H+ + 1,2-dioctadecanoyl-sn-glycerol 3-phosphate  (cytosol)
   Genes: CN40_RS07805

60. 1-octadecanoyl-sn-glycerol 3-phosphate O-acyltransferase (n-C18:0) (AGPAT180), EC 2.3.1.51
   1-octadecanoyl-sn-glycerol 3-phosphate + Octadecanoyl-ACP (n-C18:0ACP) => acyl carrier protein + 1,2-dioctadecanoyl-sn-glycerol 3-phosphate  (cytosol)
   Genes: CN40_RS10825

61. glycerol-3-phosphate acyltransferase (C18:1) (G3PAT181), EC 2.3.1.15
   Glycerol 3-phosphate + cis-octadec-11-enoyl-[acyl-carrier protein] (n-C18:1) => 1-octadec-11-enoyl-sn-glycerol 3-phosphate + acyl carrier protein  (cytosol)
   Genes: CN40_RS07215 and CN40_RS03350

62. 1-octadec-7-enoyl-sn-glycerol 3-phosphate O-acyltransferase (n-C18:1) (AGPAT181), EC 2.3.1.51
   1-octadec-11-enoyl-sn-glycerol 3-phosphate + cis-octadec-11-enoyl-[acyl-carrier protein] (n-C18:1) => acyl carrier protein + 1,2-dioctadec-11-enoyl-sn-glycerol 3-phosphate  (cytosol)
   Genes: CN40_RS10825

63. CDP-diacylglycerol synthetase (n-C18:1) (DASYN181), EC 2.7.7.41
   CTP + H+ + 1,2-dioctadec-11-enoyl-sn-glycerol 3-phosphate => CDP-1,2-dioctadec-11-enoylglycerol + Diphosphate  (cytosol)
   Genes: CN40_RS04470

64. Phosphatidylglycerol synthase (n-C18:1) (PGSA181), EC 2.7.8.5
   CDP-1,2-dioctadec-11-enoylglycerol + Glycerol 3-phosphate => CMP + H+ + Phosphatidylglycerophosphate (dioctadec-11-enoyl, n-C18:1)  (cytosol)
   Genes: CN40_RS14070

65. phosphatidylglycerol phosphate phosphatase (n-C18:1) (PGPP181), EC 3.1.3.27
   H2O + Phosphatidylglycerophosphate (dioctadec-11-enoyl, n-C18:1) => Phosphatidylglycerol (dioctadec-11-enoyl, n-C18:1) + phosphate  (cytosol)
   Genes: CN40_RS12390

66. anteisopentadecanoyl-glycerol-3-phosphate O-acyltransferase (G3PATAI15), EC 2.3.1.15
   fa4coa,Anteiso-C15:0 CoA Anteisopentadecanoyl-CoA + Glycerol 3-phosphate + H+ => 1-anteisopentadecanoyl-sn-glycerol 3-phosphate (12-methyl-tetradecanoyl, anteiso-C15) + CoA  (cytosol)
   Genes: CN40_RS07215 and CN40_RS03350

67. anteisopentadecanoyl-1-acylglycerol-3-phosphate O-acyltransferase (ACOAAGPATAI15), EC 2.3.1.51
   1-anteisopentadecanoyl-sn-glycerol 3-phosphate (12-methyl-tetradecanoyl, anteiso-C15) + fa4coa,Anteiso-C15:0 CoA Anteisopentadecanoyl-CoA => CoA + H+ + 1,2-dianteisopentadecanoyl-sn-glycerol 3-phosphate (12-methyl-tetradecanoyl, anteiso-C15)  (cytosol)
   Genes: CN40_RS10825

68. anteisopentadecanoyl-phosphatidate cytidylyltransferase (DASYNAI15), EC 2.7.7.41
   CTP + H+ + 1,2-dianteisopentadecanoyl-sn-glycerol 3-phosphate (12-methyl-tetradecanoyl, anteiso-C15) => CDP-1,2-dianteisopentadecanoylglycerol (12-methyl-tetradecanoyl, anteiso-C15) + Diphosphate  (cytosol)
   Genes: CN40_RS04470

69. anteisopentadecanoyl-CDPdiacylglycerolsn-glycerol-3-phosphate 3-phosphatidyltransferase (PGSAAI15), EC 2.7.8.5
   CDP-1,2-dianteisopentadecanoylglycerol (12-methyl-tetradecanoyl, anteiso-C15) + Glycerol 3-phosphate => CMP + H+ + Phosphatidylglycerophosphate (12-methyl-tetradecanoyl, anteiso-C15)  (cytosol)
   Genes: CN40_RS14070

70. anteisopentadecanoyl-Phosphatidylglycerophosphate phosphohydrolase (PGPPAI15), EC 3.1.3.27
   H2O + Phosphatidylglycerophosphate (12-methyl-tetradecanoyl, anteiso-C15) => Phosphatidylglycerol (12-methyl-tetradecanoyl, anteiso-C15) + phosphate  (cytosol)
   Genes: CN40_RS12390

71. anteisoheptadecanoyl-glycerol-3-phosphate O-acyltransferase (G3PATAI17), EC 2.3.1.15
   fa12coa,Anteiso-C17:0 CoA Anteisoheptadecanoyl-CoA + Glycerol 3-phosphate => 1-anteisoheptadecanoyl-sn-glycerol 3-phosphate (14-methyl-hexadecanoyl, anteiso-C17) + CoA  (cytosol)
   Genes: CN40_RS03350 and CN40_RS07215

72. anteisoheptadecanoyl-1-acylglycerol-3-phosphate O-acyltransferase (ACOAAGPATAI17), EC 2.3.1.51
   1-anteisoheptadecanoyl-sn-glycerol 3-phosphate (14-methyl-hexadecanoyl, anteiso-C17) + fa12coa,Anteiso-C17:0 CoA Anteisoheptadecanoyl-CoA => CoA + 1,2-dianteisoheptadecanoyl-sn-glycerol 3-phosphate (14-methyl-hexadecanoyl, anteiso-C17)  (cytosol)
   Genes: CN40_RS10825

73. anteisoheptadecanoyl-phosphatidate cytidylyltransferase (DASYNAI17), EC 2.7.7.41
   CTP + H+ + 1,2-dianteisoheptadecanoyl-sn-glycerol 3-phosphate (14-methyl-hexadecanoyl, anteiso-C17) => CDP-1,2-dianteisoheptadecanoylglycerol (14-methyl-hexadecanoyl, anteiso-C17) + Diphosphate  (cytosol)
   Genes: CN40_RS04470

74. anteisoheptadecanoyl-CDPdiacylglycerolsn-glycerol-3-phosphate 3-phosphatidyltransferase (PGSAAI17), EC 2.7.8.5
   CDP-1,2-dianteisoheptadecanoylglycerol (14-methyl-hexadecanoyl, anteiso-C17) + Glycerol 3-phosphate => CMP + H+ + Phosphatidylglycerophosphate (14-methyl-hexadecanoyl, anteiso-C17)  (cytosol)
   Genes: CN40_RS14070

75. anteisoheptadecanoyl-Phosphatidylglycerophosphate phosphohydrolase (PGPPAI17), EC 3.1.3.27
   H2O + Phosphatidylglycerophosphate (14-methyl-hexadecanoyl, anteiso-C17) => Phosphatidylglycerol (14-methyl-hexadecanoyl, anteiso-C17) + phosphate  (cytosol)
   Genes: CN40_RS12390

76. anteisoheptadecanoyl-CDPdiacylglycerol-serine O-phosphatidyltransferase (PSSAAI17), EC 2.7.8.8
   CDP-1,2-dianteisoheptadecanoylglycerol (14-methyl-hexadecanoyl, anteiso-C17) + L-serine => CMP + H+ + Phosphatidylserine (14-methyl-hexadecanoyl, anteiso-C17)  (cytosol)

77. anteisoheptadecanoyl-phosphatidylserine decarboxylase (PSDAI17), EC 4.1.1.65
   H+ + Phosphatidylserine (14-methyl-hexadecanoyl, anteiso-C17) => CO2 + Phosphatidylethanolamine (14-methyl-hexadecanoyl, anteiso-C17)  (cytosol)

78. anteisoheptadecanoyl-phosphatidic acid phosphatase (PAAI17P), EC 3.1.3.4
   H2O + 1,2-dianteisoheptadecanoyl-sn-glycerol 3-phosphate (14-methyl-hexadecanoyl, anteiso-C17) => 1,2-Dianteisoheptadecanoyl-sn-glycerol + phosphate  (cytosol)

79. anteisoheptadecanoyl-UDP-glucosyltransferase (monoglucosyl) (AIHDUDPMG)
   1,2-Dianteisoheptadecanoyl-sn-glycerol + UDPglucose <=> H+ + Monoglucosyl-1,2 dianteisoheptadecanoylglycerol + UDP  (cytosol)

80. anteisoheptadecanoyl-UDP-glucosyltransferase (diglucosyl) (AIHDUPDG)
   Monoglucosyl-1,2 dianteisoheptadecanoylglycerol + UDPglucose <=> Diglucosyl-1,2 dianteisoheptadecanoylglycerol + H+ + UDP  (cytosol)

81. anteisoheptadecanoyl-Diacylglycerol kinase (IAHDGK), EC 2.7.1.107
   1,2-Dianteisoheptadecanoyl-sn-glycerol + ATP => ADP + H+ + 1,2-dianteisoheptadecanoyl-sn-glycerol 3-phosphate (14-methyl-hexadecanoyl, anteiso-C17)  (cytosol)
   Genes: CN40_RS07805

82. isotetradecanoyl-glycerol-3-phosphate O-acyltransferase (G3PATI14), EC 2.3.1.15
   Glycerol 3-phosphate + H+ + fa1coa,Iso-C14:0 CoA Isotetradecanoyl-CoA => 1-isotetradecanoyl-sn-glycerol 3-phosphate (12-methyl-tridecanoyl, iso-C14) + CoA  (cytosol)
   Genes: CN40_RS07215 and CN40_RS03350

83. isotetradecanoyl-1-acylglycerol-3-phosphate O-acyltransferase (ACOAAGPATI14), EC 2.3.1.51
   1-isotetradecanoyl-sn-glycerol 3-phosphate (12-methyl-tridecanoyl, iso-C14) + fa1coa,Iso-C14:0 CoA Isotetradecanoyl-CoA => CoA + H+ + 1,2-diisotetradecanoyl-sn-glycerol 3-phosphate (12-methyl-tridecanoyl, iso-C14)  (cytosol)
   Genes: CN40_RS10825

84. isotetradecanoyl-phosphatidate cytidylyltransferase (DASYNI14), EC 2.7.7.41
   CTP + H+ + 1,2-diisotetradecanoyl-sn-glycerol 3-phosphate (12-methyl-tridecanoyl, iso-C14) => CDP-1,2-diisotetradecanoylglycerol (12-methyl-tridecanoyl, iso-C14) + Diphosphate  (cytosol)
   Genes: CN40_RS04470

85. isotetradecanoyl-CDPdiacylglycerolsn-glycerol-3-phosphate 3-phosphatidyltransferase (PGSAI14), EC 2.7.8.5
   CDP-1,2-diisotetradecanoylglycerol (12-methyl-tridecanoyl, iso-C14) + Glycerol 3-phosphate => CMP + H+ + Phosphatidylglycerophosphate (12-methyltridecanoyl, iso-C14)  (cytosol)
   Genes: CN40_RS14070

86. isotetradecanoyl-Phosphatidylglycerophosphate phosphohydrolase (PGPPI14), EC 3.1.3.27
   H2O + Phosphatidylglycerophosphate (12-methyltridecanoyl, iso-C14) => Phosphatidylglycerol (12-methyltridecanoyl, iso-C14) + phosphate  (cytosol)
   Genes: CN40_RS12390

87. isopentadecanoyl-glycerol-3-phosphate O-acyltransferase (G3PATI15), EC 2.3.1.15
   Glycerol 3-phosphate + H+ + fa3coa,Iso-C15:0 CoA Isopentadecanoyl-CoA => 1-isopentadecanoyl-sn-glycerol 3-phosphate (13-methyl-tetradecanoyl, iso-C15) + CoA  (cytosol)
   Genes: CN40_RS03350 and CN40_RS07215

88. isopentadecanoyl-1-acylglycerol-3-phosphate O-acyltransferase (ACOAAGPATI15), EC 2.3.1.51
   1-isopentadecanoyl-sn-glycerol 3-phosphate (13-methyl-tetradecanoyl, iso-C15) + fa3coa,Iso-C15:0 CoA Isopentadecanoyl-CoA => CoA + H+ + 1,2-diisopentadecanoyl-sn-glycerol 3-phosphate (13-methyl-tetradecanoyl, iso-C15)  (cytosol)
   Genes: CN40_RS10825

89. isopentadecanoyl-phosphatidate cytidylyltransferase (DASYNI15), EC 2.7.7.41
   CTP + H+ + 1,2-diisopentadecanoyl-sn-glycerol 3-phosphate (13-methyl-tetradecanoyl, iso-C15) => CDP-1,2-diisopentadecanoylglycerol (13-methyl-tetradecanoyl, iso-C15) + Diphosphate  (cytosol)
   Genes: CN40_RS04470

90. isopentadecanoyl-CDPdiacylglycerolsn-glycerol-3-phosphate 3-phosphatidyltransferase (PGSAI15), EC 2.7.8.5
   CDP-1,2-diisopentadecanoylglycerol (13-methyl-tetradecanoyl, iso-C15) + Glycerol 3-phosphate => CMP + H+ + Phosphatidylglycerophosphate (13-methyltetradecanoyl, iso-C15)  (cytosol)
   Genes: CN40_RS14070

91. isopentadecanoyl-Phosphatidylglycerophosphate phosphohydrolase (PGPPI15), EC 3.1.3.27
   H2O + Phosphatidylglycerophosphate (13-methyltetradecanoyl, iso-C15) => Phosphatidylglycerol (13-methyltetradecanoyl, iso-C15) + phosphate  (cytosol)
   Genes: CN40_RS12390

92. isohexadecanoyl-glycerol-3-phosphate O-acyltransferase (G3PATI16), EC 2.3.1.15
   Glycerol 3-phosphate + H+ + fa6coa,Iso-C16:0 CoA Isohexadecanoyl-CoA => 1-isohexadecanoyl-sn-glycerol 3-phosphate (14-methyl-pentadecanoyl, iso-C16) + CoA  (cytosol)
   Genes: CN40_RS07215 and CN40_RS03350

93. isohexadecanoyl-1-acylglycerol-3-phosphate O-acyltransferase (ACOAAGPATI16), EC 2.3.1.51
   1-isohexadecanoyl-sn-glycerol 3-phosphate (14-methyl-pentadecanoyl, iso-C16) + fa6coa,Iso-C16:0 CoA Isohexadecanoyl-CoA => CoA + H+ + 1,2-diisohexadecanoyl-sn-glycerol 3-phosphate (14-methyl-pentadecanoyl, iso-C16)  (cytosol)
   Genes: CN40_RS10825

94. isohexadecanoyl-phosphatidate cytidylyltransferase (DASYNI16), EC 2.7.7.41
   CTP + H+ + 1,2-diisohexadecanoyl-sn-glycerol 3-phosphate (14-methyl-pentadecanoyl, iso-C16) => CDP-1,2-diisohexadecanoylglycerol (14-methyl-pentadecanoyl, iso-C16) + Diphosphate  (cytosol)
   Genes: CN40_RS04470

95. isohexadecanoyl-CDPdiacylglycerolsn-glycerol-3-phosphate 3-phosphatidyltransferase (PGSAI16), EC 2.7.8.5
   CDP-1,2-diisohexadecanoylglycerol (14-methyl-pentadecanoyl, iso-C16) + Glycerol 3-phosphate => CMP + H+ + Phosphatidylglycerophosphate (14-methylpentadecanoyl, iso-C16)  (cytosol)
   Genes: CN40_RS14070

96. isohexadecanoyl-Phosphatidylglycerophosphate phosphohydrolase (PGPPI16), EC 3.1.3.27
   H2O + Phosphatidylglycerophosphate (14-methylpentadecanoyl, iso-C16) => Phosphatidylglycerol (14-methylpentadecanoyl, iso-C16) + phosphate  (cytosol)
   Genes: CN40_RS12390

97. isoheptadecanoyl-glycerol-3-phosphate O-acyltransferase (G3PATI17), EC 2.3.1.15
   Glycerol 3-phosphate + fa11coa, Iso-C17:0 CoA Isoheptadecanoyl-CoA => 1-isoheptadecanoyl-sn-glycerol 3-phosphate (15-methyl-hexadecanoyl, iso-C17) + CoA  (cytosol)
   Genes: CN40_RS07215 and CN40_RS03350

98. isoheptadecanoyl-1-acylglycerol-3-phosphate O-acyltransferase (ACOAAGPATI17), EC 2.3.1.51
   1-isoheptadecanoyl-sn-glycerol 3-phosphate (15-methyl-hexadecanoyl, iso-C17) + fa11coa, Iso-C17:0 CoA Isoheptadecanoyl-CoA => CoA + 1,2-diisoheptadecanoyl-sn-glycerol 3-phosphate (15-methyl-hexadecanoyl, iso-C17)  (cytosol)
   Genes: CN40_RS10825

99. isoheptadecanoyl-phosphatidate cytidylyltransferase (DASYNI17), EC 2.7.7.41
   CTP + H+ + 1,2-diisoheptadecanoyl-sn-glycerol 3-phosphate (15-methyl-hexadecanoyl, iso-C17) => CDP-1,2-diisoheptadecanoylglycerol (15-methyl-hexadecanoyl, iso-C17) + Diphosphate  (cytosol)
   Genes: CN40_RS04470

100. isoheptadecanoyl-CDPdiacylglycerolsn-glycerol-3-phosphate 3-phosphatidyltransferase (PGSAI17), EC 2.7.8.5
   CDP-1,2-diisoheptadecanoylglycerol (15-methyl-hexadecanoyl, iso-C17) + Glycerol 3-phosphate => CMP + H+ + Phosphatidylglycerophosphate (15-methyl-hexadecanoyl, iso-C17)  (cytosol)
   Genes: CN40_RS14070

101. isoheptadecanoyl-Phosphatidylglycerophosphate phosphohydrolase (PGPPI17), EC 3.1.3.27
   H2O + Phosphatidylglycerophosphate (15-methyl-hexadecanoyl, iso-C17) => Phosphatidylglycerol (15-methyl-hexadecanoyl, iso-C17) + phosphate  (cytosol)
   Genes: CN40_RS12390

102. isoheptadecanoyl-CDPdiacylglycerol-serine O-phosphatidyltransferase (PSSAI17), EC 2.7.8.8
   CDP-1,2-diisoheptadecanoylglycerol (15-methyl-hexadecanoyl, iso-C17) + L-serine => CMP + H+ + Phosphatidylserine (15-methyl-hexadecanoyl, iso-C17)  (cytosol)

103. isoheptadecanoyl-phosphatidylserine decarboxylase (PSDI17), EC 4.1.1.65
   H+ + Phosphatidylserine (15-methyl-hexadecanoyl, iso-C17) => CO2 + Phosphatidylethanolamine (15-methyl-hexadecanoyl, iso-C17)  (cytosol)

104. isoheptadecanoyl-phosphatidic acid phosphatase (PAI17P), EC 3.1.3.4
   H2O + 1,2-diisoheptadecanoyl-sn-glycerol 3-phosphate (15-methyl-hexadecanoyl, iso-C17) => 1,2-Diisoheptadecanoyl-sn-glycerol + phosphate  (cytosol)

105. isoheptadecanoyl-Diacylglycerol kinase (IHDGK), EC 2.7.1.107
   1,2-Diisoheptadecanoyl-sn-glycerol + ATP => ADP + H+ + 1,2-diisoheptadecanoyl-sn-glycerol 3-phosphate (15-methyl-hexadecanoyl, iso-C17)  (cytosol)
   Genes: CN40_RS07805

106. glycerol-3-phosphate cytidylyltransferase (G3PCT), EC 2.7.7.39
   CTP + Glycerol 3-phosphate + H+ => CDPglycerol + Diphosphate  (cytosol)

107. Glycerol-3-Phosphate Dehydrogenase (NAD) (G3PD1), EC 1.1.1.94
   Glycerol 3-phosphate + NAD+ <=> Dihydroxyacetone phosphate + H+ + NADH  (cytosol)
   Genes: CN40_RS13400

108. glycerol-3-phosphate dehydrogenase (NADP) (G3PD2), EC 1.1.1.94
   Glycerol 3-phosphate + NADP+ => Dihydroxyacetone phosphate + H+ + NADPH  (cytosol)
   Genes: CN40_RS13400

109. glycerol 3 phosphate oxidase (G3PO), EC 1.1.3.21
   Glycerol 3-phosphate + O2 => Dihydroxyacetone phosphate + Hydrogen peroxide  (cytosol)
   Genes: CN40_RS13885

110. apolipoprotein N acyl transferase (APAT), EC 2.3.1.-
   Acetyl-CoA + H2O + 2,3,4,5-Tetrahydrodipicolinate <=> N Acetyl L 2 amino 6 oxopimelate + CoA  (cytosol)
   Genes: 760794.3.24.peg

111. diacylglycerol kinase (n-C12:0) (DAGK120), EC 2.7.1.107
   1,2-Diacyl-sn-glycerol (didodecanoyl, n-C12:0) + ATP => ADP + H+ + 1,2-didodecanoyl-sn-glycerol 3-phosphate  (cytosol)
   Genes: CN40_RS07805

112. diacylglycerol kinase (n-C14:0) (DAGK140), EC 2.7.1.107
   1,2-Diacyl-sn-glycerol (ditetradecanoyl, n-C14:0) + ATP => ADP + H+ + 1,2-ditetradecanoyl-sn-glycerol 3-phosphate  (cytosol)
   Genes: CN40_RS07805

113. diacylglycerol kinase (n-C14:1) (DAGK141), EC 2.7.1.107
   1,2-Diacyl-sn-glycerol (ditetradec-7-enoyl, n-C14:1) + ATP => ADP + H+ + 1,2-ditetradec-7-enoyl-sn-glycerol 3-phosphate  (cytosol)
   Genes: CN40_RS07805

114. diacylglycerol kinase (n-C16:0) (DAGK160), EC 2.7.1.107
   1,2-Diacyl-sn-glycerol (dihexadecanoyl, n-C16:0) + ATP => ADP + H+ + 1,2-dihexadecanoyl-sn-glycerol 3-phosphate  (cytosol)
   Genes: CN40_RS07805

115. diacylglycerol kinase (n-C16:1) (DAGK161), EC 2.7.1.107
   1,2-Diacyl-sn-glycerol (dihexadec-9-enoyl, n-C16:1) + ATP => ADP + H+ + 1,2-dihexadec-9-enoyl-sn-glycerol 3-phosphate  (cytosol)
   Genes: CN40_RS07805

116. diacylglycerol kinase (n-C18:1) (DAGK181), EC 2.7.1.107
   1,2-Diacyl-sn-glycerol (dioctadec-11-enoyl, n-C18:1) + ATP => ADP + H+ + 1,2-dioctadec-11-enoyl-sn-glycerol 3-phosphate  (cytosol)
   Genes: CN40_RS07805

117. Glycerophosphodiester Phosphodiesterase (Glycerophosphocholine) (GPDDA1), EC 3.1.4.2, 3.1.4.46
   sn-Glycero-3-phosphocholine + H2O => Choline + Glycerol 3-phosphate + H+  (cytosol)
   Genes: CN40_RS07930

118. Glycerophosphodiester phosphodiesterase (Glycerophosphoethanolamine) (GPDDA2), EC 3.1.4.46
   sn-Glycero-3-phosphoethanolamine + H2O => Ethanolamine + Glycerol 3-phosphate + H+  (cytosol)
   Genes: CN40_RS07930

119. Glycerophosphodiester phosphodiesterase (Glycerophosphoglycerol) (GPDDA4), EC 3.1.4.46
   Glycerophosphoglycerol + H2O => Glycerol 3-phosphate + Glycerol + H+  (cytosol)
   Genes: CN40_RS07930

120. anteisopentadecanoyl-Diacylglycerol kinase (IAPDGK), EC 2.7.1.107
   1,2-Dianteisopentadecanoyl-sn-glycerol + ATP => ADP + H+ + 1,2-dianteisopentadecanoyl-sn-glycerol 3-phosphate (12-methyl-tetradecanoyl, anteiso-C15)  (cytosol)
   Genes: CN40_RS07805

121. isohexadecanoyl-Diacylglycerol kinase (IHXDGK), EC 2.7.1.107
   1,2-Diisohexadecanoyl-sn-glycerol + ATP => ADP + H+ + 1,2-diisohexadecanoyl-sn-glycerol 3-phosphate (14-methyl-pentadecanoyl, iso-C16)  (cytosol)
   Genes: CN40_RS07805

122. isopentadecanoyl-Diacylglycerol kinase (IPDGK), EC 2.7.1.107
   1,2-Diisopentadecanoyl-sn-glycerol + ATP => ADP + H+ + 1,2-diisopentadecanoyl-sn-glycerol 3-phosphate (13-methyl-tetradecanoyl, iso-C15)  (cytosol)
   Genes: CN40_RS07805

123. isotetradecanoyl-Diacylglycerol kinase (ITDGK), EC 2.7.1.107
   1,2-Diisotetradecanoyl-sn-glycerol + ATP => ADP + H+ + 1,2-diisotetradecanoyl-sn-glycerol 3-phosphate (12-methyl-tridecanoyl, iso-C14)  (cytosol)
   Genes: CN40_RS07805